One subsystem of TBepimetabat3475Balanced (celawson87/reverseEcology), a genome-scale metabolic model of an organism or community that the file does not name: 7 reactions and 6 genes.

1. 10-Formyltetrahydrofolate:5'-phosphoribosyl-5-amino-4-, EC 2.1.2.3
   10-Formyltetrahydrofolate + AICAR <=> Tetrahydrofolate + FAICAR  (cytoplasm)
   Genes: kb|g.236063.CDS.174 and kb|g.236063.CDS.174

2. IMP 1,2-hydrolase (decyclizing), EC 3.5.4.10
   H2O + IMP <=> FAICAR  (cytoplasm)
   Genes: kb|g.236063.CDS.174 and kb|g.236063.CDS.174

3. 5'-Phosphoribosylformylglycinamide:L-glutamine amido-ligase, EC 6.3.5.3
   ATP + H2O + L-Glutamine + N-Formyl-GAR => ADP + H+ + Phosphate + 5'-Phosphoribosylformylglycinamidine + L-Glutamate  (cytoplasm)
   Genes: kb|g.236063.CDS.206 and unknown genes

4. 5-Phospho-D-ribosylamine:glycine ligase (ADP-forming), EC 6.3.4.13
   Glycine + ATP + 5-Phosphoribosylamine => ADP + H+ + Phosphate + GAR  (cytoplasm)
   Genes: kb|g.236063.CDS.214

5. NCAIR synthetase and NCAIR mutase
   ATP + AIR + H2CO3 => ADP + H+ + Phosphate + 5'-Phosphoribosyl-4-carboxy-5-aminoimidazole  (cytoplasm)
   Genes: kb|g.236063.CDS.235 and kb|g.236063.CDS.234

6. 1-(5-Phosphoribosyl)-5-amino-4-carboxyimidazole:L-aspartate ligase, EC 6.3.2.6
   ATP + 5'-Phosphoribosyl-4-carboxy-5-aminoimidazole + L-Aspartate => ADP + 2 H+ + Phosphate + SAICAR  (cytoplasm)
   Genes: kb|g.236063.CDS.207

7. 1-(5-Phospho-D-ribosyl)-5-amino-4-imidazolecarboxylate carboxy-lyase, EC 4.1.1.21
   H+ + 5'-Phosphoribosyl-4-carboxy-5-aminoimidazole => CO2 + AIR  (cytoplasm)
   Genes: kb|g.236063.CDS.234 or kb|g.236063.CDS.235

Genes: kb|g.236063.CDS.235, kb|g.236063.CDS.234, kb|g.236063.CDS.174, kb|g.236063.CDS.207, kb|g.236063.CDS.206, kb|g.236063.CDS.214

Subsystem: De Novo Purine Biosynthesis